A KEGG organism pathway
Organism: Pseudomonas putida DLL-E4 (Prokaryotes > Bacteria > other Gammaproteobacteria > Pseudomonas)
The steps and any description are KEGG's general ones. This genome's genes are matched to them by orthology.

## Reactions
epsilon-Caprolactone => 6-Hydroxyhexanoic acid. epsilon-Caprolactone + H2O <=> 6-Hydroxyhexanoic acid (R03751, EC 3.1.1.17). Catalysed by gluconolactonase: DW66_2038.
5-Carboxy-2-pentenoyl-CoA => (3S)-3-Hydroxyadipyl-CoA. 5-Carboxy-2-pentenoyl-CoA + H2O <=> (3S)-3-Hydroxyadipyl-CoA (R06942, EC 4.2.1.17). Catalysed by enoyl-CoA hydratase: DW66_2077, DW66_2945; 3-hydroxyacyl-CoA dehydrogenase / enoyl-CoA hydratase / 3-hydroxybutyryl-CoA epimerase / enoyl-CoA isomerase: DW66_1992.
(3S)-3-Hydroxyadipyl-CoA => 3-Oxoadipyl-CoA. (3S)-3-Hydroxyadipyl-CoA + NAD+ <=> 3-Oxoadipyl-CoA + NADH + H+ (R06941, EC 1.1.1.35). Catalysed by 3-hydroxyacyl-CoA dehydrogenase / enoyl-CoA hydratase / 3-hydroxybutyryl-CoA epimerase / enoyl-CoA isomerase: DW66_1992.

This pathway is Caprolactam degradation - Pseudomonas putida DLL-E4.
KEGG pathway ppud00930
Class: Metabolism > Xenobiotics biodegradation and metabolism
